GCA_013304445.1 (dienerlab/2026_strain_course): mycolate biosynthesis
Organism: an organism or community that the file does not name
79 reactions and 6 genes.

1. Propanoyl-CoA:carbon-dioxide ligase (ADP-forming), EC 6.4.1.3
   ATP + H2CO3 + Propionyl-CoA -> Phosphate + H+ + ADP + D-methylmalonyl-CoA  (cytosol)
   Genes: JAAITA010000008_1_93

2. Dodecanoyl-[acyl-carrier protein]:malonyl-CoA C-acyltransferase(decarboxylating, oxoacyl- and enoyl-reducing), EC 1.3.1.9
   H+ + NADH + (2E)-Dodecenoyl-[acp] -> NAD + Dodecanoyl-ACP  (cytosol)
   Genes: JAAITA010000001_1_267 or JAAITA010000004_1_145

3. dodecanoyl-[acyl-carrier-protein]:malonyl-[acyl-carrier-protein] C-acyltransferase (decarboxylating), EC 2.3.1.179, 2.3.1.41
   H+ + Dodecanoyl-ACP + Malonyl-acyl-carrierprotein- -> CO2 + 3-oxotetradecanoyl-acp + ACP  (cytosol)
   Genes: JAAITA010000001_1_273 or JAAITA010000001_1_295 or JAAITA010000004_1_145

4. (3R)-3-Hydroxytetradecanoyl-[acyl-carrier-protein]:NADP+ oxidoreductase, EC 2.3.1.85, 2.3.1.86
   NADP + HMA <-> H+ + NADPH + 3-oxotetradecanoyl-acp  (cytosol)
   Genes: JAAITA010000004_1_145

5. acetyl-CoA:[acyl-carrier-protein] S-acetyltransferase, EC 2.3.1.180
   Acetyl-CoA + ACP <-> CoA + Acetyl-ACP  (cytosol)
   Genes: JAAITA010000001_1_273 or JAAITA010000004_1_145

6. Acyl-[acyl-carrier-protein]:malonyl-[acyl-carrier-protein] C-acyltransferase (decarboxylating), EC 2.3.1.179, 2.3.1.41
   H+ + Malonyl-acyl-carrierprotein- + Acetyl-ACP -> CO2 + Acetoacetyl-ACP + ACP  (cytosol)
   Genes: JAAITA010000001_1_273 or JAAITA010000001_1_295 or JAAITA010000004_1_145

7. (3R)-3-Hydroxybutanoyl-[acyl-carrier protein]:NADP+ oxidoreductase, EC 2.3.1.85, 2.3.1.86
   NADP + (R)-3-Hydroxybutanoyl-[acyl-carrier protein] <-> H+ + NADPH + Acetoacetyl-ACP  (cytosol)
   Genes: JAAITA010000004_1_145

8. Malonyl-CoA:[acyl-carrier-protein] S-malonyltransferase, EC 2.3.1.39
   Malonyl-CoA + ACP -> CoA + Malonyl-acyl-carrierprotein-  (cytosol)
   Genes: JAAITA010000001_1_293 or JAAITA010000004_1_145

9. Octanoyl-[acyl-carrier protein]:malonyl-[acyl-carrier-protein] C-acyltransferase (decarboxylating), EC 2.3.1.179, 2.3.1.41
   H+ + Octanoyl-ACP + Malonyl-acyl-carrierprotein- -> CO2 + 3-oxodecanoyl-acp + ACP  (cytosol)
   Genes: JAAITA010000001_1_273 or JAAITA010000001_1_295 or JAAITA010000004_1_145

10. (3R)-3-Hydroxydecanoyl-[acyl-carrier-protein]:NADP+ oxidoreductase, EC 2.3.1.85, 2.3.1.86
   H+ + NADPH + 3-oxodecanoyl-acp -> NADP + (R)-3-Hydroxydecanoyl-[acyl-carrier protein]  (cytosol)
   Genes: JAAITA010000004_1_145

11. (3R)-3-Hydroxybutanoyl-[acyl-carrier-protein] hydro-lyase, EC 2.3.1.85, 2.3.1.86
   (R)-3-Hydroxydecanoyl-[acyl-carrier protein] <-> H2O + (2E)-Decenoyl-[acp]  (cytosol)
   Genes: JAAITA010000004_1_145

12. Decanoyl-[acyl-carrier protein]:malonyl-CoA C-acyltransferase(decarboxylating, oxoacyl- and enoyl-reducing), EC 1.3.1.9
   H+ + NADH + (2E)-Decenoyl-[acp] -> NAD + Decanoyl-ACP  (cytosol)
   Genes: JAAITA010000001_1_267 or JAAITA010000004_1_145

13. Decanoyl-[acyl-carrier protein]:malonyl-[acyl-carrier-protein] C-acyltransferase (decarboxylating), EC 2.3.1.179, 2.3.1.41
   H+ + Decanoyl-ACP + Malonyl-acyl-carrierprotein- -> CO2 + 3-oxododecanoyl-acp + ACP  (cytosol)
   Genes: JAAITA010000001_1_273 or JAAITA010000001_1_295 or JAAITA010000004_1_145

14. (3R)-3-Hydroxydodecanoyl-[acyl-carrier-protein]:NADP+ oxidoreductase, EC 2.3.1.85, 2.3.1.86
   NADP + D-3-Hydroxydodecanoyl-[acp] <-> H+ + NADPH + 3-oxododecanoyl-acp  (cytosol)
   Genes: JAAITA010000004_1_145

15. Tetradecanoyl-[acyl-carrier protein]:malonyl-[acyl-carrier-protein] C-acyltransferase (decarboxylating), EC 2.3.1.179, 2.3.1.41
   H+ + Myristoyl-ACP + Malonyl-acyl-carrierprotein- -> CO2 + 3-oxohexadecanoyl-acp + ACP  (cytosol)
   Genes: JAAITA010000001_1_273 or JAAITA010000001_1_295 or JAAITA010000004_1_145

16. (3R)-3-Hydroxypalmitoyl-[acyl-carrier-protein]:NADP+ oxidoreductase, EC 2.3.1.85, 2.3.1.86
   NADP + R-3-hydroxypalmitoyl-acyl-carrierprotein- <-> H+ + NADPH + 3-oxohexadecanoyl-acp  (cytosol)
   Genes: JAAITA010000004_1_145

17. butyryl-[acyl-carrier protein]:malonyl-[acyl-carrier-protein] C-acyltransferase (decarboxylating), EC 2.3.1.179, 2.3.1.41
   H+ + Butyryl-ACP + Malonyl-acyl-carrierprotein- -> CO2 + 3-Oxohexanoyl-[acp] + ACP  (cytosol)
   Genes: JAAITA010000001_1_273 or JAAITA010000001_1_295 or JAAITA010000004_1_145

18. (3R)-3-Hydroxyhexanoyl-[acyl-carrier-protein]:NADP+ oxidoreductase, EC 2.3.1.85, 2.3.1.86
   NADP + D-3-Hydroxyhexanoyl-[acp] <-> H+ + NADPH + 3-Oxohexanoyl-[acp]  (cytosol)
   Genes: JAAITA010000004_1_145

19. hexanoyl-[acyl-carrier protein]:malonyl-[acyl-carrier-protein] C-acyltransferase (decarboxylating), EC 2.3.1.179, 2.3.1.41
   H+ + Hexanoyl-ACP + Malonyl-acyl-carrierprotein- -> CO2 + 3-oxooctanoyl-acp + ACP  (cytosol)
   Genes: JAAITA010000001_1_273 or JAAITA010000001_1_295 or JAAITA010000004_1_145

20. (3R)-3-Hydroxyoctanoyl-[acyl-carrier-protein]:NADP+ oxidoreductase, EC 2.3.1.85, 2.3.1.86
   NADP + (R)-3-Hydroxyoctanoyl-[acyl-carrier protein] <-> H+ + NADPH + 3-oxooctanoyl-acp  (cytosol)
   Genes: JAAITA010000004_1_145

21. 3-oxoacyl-[acyl-carrier-protein] synthase (n-C12:1), EC 2.3.1.179, 2.3.1.41
   H+ + Malonyl-acyl-carrierprotein- + cis-dec-3-enoyl-[acyl-carrier protein] -> CO2 + ACP + 3-oxo-cis-dodec-5-enoyl-[acyl-carrier protein]  (cytosol)
   Genes: JAAITA010000001_1_295

22. 3-oxoacyl-[acyl-carrier-protein] reductase (n-C12:1), EC 1.1.1.100
   H+ + NADPH + 3-oxo-cis-dodec-5-enoyl-[acyl-carrier protein] <-> NADP + (R)-3-hydroxy-cis-dodec-5-enoyl-[acyl-carrier protein]  (cytosol)

23. 3-hydroxyacyl-[acyl-carrier-protein] dehydratase (n-C12:1), EC 4.2.1.59
   (R)-3-hydroxy-cis-dodec-5-enoyl-[acyl-carrier protein] -> H2O + trans-3-cis-5-dodecenoyl-[acyl-carrier protein]  (cytosol)

24. enoyl-[acyl-carrier-protein] reductase (NADH) (n-C12:1), EC 1.3.1.9
   H+ + NADH + trans-3-cis-5-dodecenoyl-[acyl-carrier protein] <-> NAD + cis-dodec-5-enoyl-[acyl-carrier protein]  (cytosol)
   Genes: JAAITA010000001_1_267

25. 3-oxoacyl-[acyl-carrier-protein] synthase (n-C14:1), EC 2.3.1.179, 2.3.1.41
   H+ + Malonyl-acyl-carrierprotein- + cis-dodec-5-enoyl-[acyl-carrier protein] -> CO2 + ACP + 3-oxo-cis-myristol-7-eoyl-[acyl-carrier protein]  (cytosol)
   Genes: JAAITA010000001_1_295

26. 3-oxoacyl-[acyl-carrier-protein] reductase (n-C14:1), EC 1.1.1.100
   H+ + NADPH + 3-oxo-cis-myristol-7-eoyl-[acyl-carrier protein] <-> NADP + (R)-3-hydroxy-cis-myristol-7-eoyl-[acyl-carrier protein]  (cytosol)

27. 3-hydroxyacyl-[acyl-carrier-protein] dehydratase (n-C14:1), EC 4.2.1.59
   (R)-3-hydroxy-cis-myristol-7-eoyl-[acyl-carrier protein] -> H2O + trans-3-cis-7-myristoleoyl-[acyl-carrier protein]  (cytosol)

28. enoyl-[acyl-carrier-protein] reductase (NADH) (n-C14:1), EC 1.3.1.9
   H+ + NADH + trans-3-cis-7-myristoleoyl-[acyl-carrier protein] <-> NAD + Tetradecenoyl-ACP  (cytosol)
   Genes: JAAITA010000001_1_267

29. 3-oxoacyl-[acyl-carrier-protein] synthase (n-C16:1), EC 2.3.1.179, 2.3.1.41
   H+ + Malonyl-acyl-carrierprotein- + Tetradecenoyl-ACP -> CO2 + ACP + 3-oxo-cis-palm-9-eoyl-[acyl-carrier protein]  (cytosol)
   Genes: JAAITA010000001_1_295

30. 3-oxoacyl-[acyl-carrier-protein] reductase (n-C16:1), EC 1.1.1.100
   H+ + NADPH + 3-oxo-cis-palm-9-eoyl-[acyl-carrier protein] <-> NADP + (R)-3-hydroxy-cis-palm-9-eoyl-[acyl-carrier protein]  (cytosol)

31. 3-hydroxyacyl-[acyl-carrier-protein] dehydratase (n-C16:1), EC 4.2.1.59
   (R)-3-hydroxy-cis-palm-9-eoyl-[acyl-carrier protein] -> H2O + trans-3-cis-9-palmitoleoyl-[acyl-carrier protein]  (cytosol)

32. enoyl-[acyl-carrier-protein] reductase (NADH) (n-C16:1), EC 1.3.1.9
   H+ + NADH + trans-3-cis-9-palmitoleoyl-[acyl-carrier protein] <-> NAD + Hexadecenoyl-ACP  (cytosol)
   Genes: JAAITA010000001_1_267

33. 3-oxoacyl-[acyl-carrier-protein] synthase (n-C18:1), EC 2.3.1.179, 2.3.1.41
   H+ + Malonyl-acyl-carrierprotein- + Hexadecenoyl-ACP -> CO2 + ACP + 3-oxo-cis-vacc-11-enoyl-[acyl-carrier protein]  (cytosol)
   Genes: JAAITA010000001_1_295

34. 3-oxoacyl-[acyl-carrier-protein] reductase (n-C18:1), EC 1.1.1.100
   H+ + NADPH + 3-oxo-cis-vacc-11-enoyl-[acyl-carrier protein] <-> NADP + (R)-3-hydroxy-cis-vacc-11-enoyl-[acyl-carrier protein]  (cytosol)

35. 3-hydroxyacyl-[acyl-carrier-protein] dehydratase (n-C18:1), EC 4.2.1.59
   (R)-3-hydroxy-cis-vacc-11-enoyl-[acyl-carrier protein] -> H2O + trans-3-cis-11-vacceoyl-[acyl-carrier protein]  (cytosol)

36. enoyl-[acyl-carrier-protein] reductase (NADH) (n-C18:1), EC 1.3.1.9
   H+ + NADH + trans-3-cis-11-vacceoyl-[acyl-carrier protein] <-> NAD + Octadecenoyl-ACP  (cytosol)
   Genes: JAAITA010000001_1_267

37. 3-oxoacyl-[acyl-carrier-protein] synthase (n-C18:0), EC 2.3.1.179, 2.3.1.41
   H+ + Malonyl-acyl-carrierprotein- + Palmitoyl-ACP -> CO2 + ACP + 3-Oxooctadecanoyl-[acyl-carrier protein]  (cytosol)
   Genes: JAAITA010000001_1_295

38. 3-oxoacyl-[acyl-carrier-protein] reductase (n-C18:0), EC 1.1.1.100
   H+ + NADPH + 3-Oxooctadecanoyl-[acyl-carrier protein] <-> NADP + R-3-Hydroxyoctadecanoyl-acyl-carrierprotein-  (cytosol)

39. 3-hydroxyacyl-[acyl-carrier-protein] dehydratase (n-C18:0), EC 4.2.1.59
   R-3-Hydroxyoctadecanoyl-acyl-carrierprotein- -> H2O + trans-octadec-2-enoyl-[acyl-carrier protein]  (cytosol)

40. b-ketoacyl synthetase (Iso-C14:0), EC 2.3.1.179, 2.3.1.41
   12 H+ + 8 NADPH + 4 Malonyl-acyl-carrierprotein- + Iso-C6:0 ACP -> 4 H2O + 4 CO2 + 8 NADP + 4 ACP + Iso-C14:0 ACP  (cytosol)
   Genes: JAAITA010000001_1_295

41. b-ketoacyl synthetase (Iso-C15:0), EC 2.3.1.179, 2.3.1.41
   12 H+ + 8 NADPH + 4 Malonyl-acyl-carrierprotein- + Iso-C7:0 ACP -> 4 H2O + 4 CO2 + 8 NADP + 4 ACP + iso-C15:0 ACP  (cytosol)
   Genes: JAAITA010000001_1_295

42. b-ketoacyl synthetase (C15:0), EC 2.3.1.179, 2.3.1.41
   15 H+ + 10 NADPH + 5 Malonyl-acyl-carrierprotein- + Fatty Acid (n-C5:0 ACP) -> 5 H2O + 5 CO2 + 10 NADP + 5 ACP + pentadecanoyl-ACP (n-C15:0ACP)  (cytosol)
   Genes: JAAITA010000001_1_295

43. b-ketoacyl synthetase (Iso-C16:0), EC 2.3.1.179, 2.3.1.41
   15 H+ + 10 NADPH + 5 Malonyl-acyl-carrierprotein- + Iso-C6:0 ACP -> 5 H2O + 5 CO2 + 10 NADP + 5 ACP + Iso-C16:0 ACP  (cytosol)
   Genes: JAAITA010000001_1_295

44. b-ketoacyl synthetase (C17:0), EC 2.3.1.179, 2.3.1.41
   18 H+ + 12 NADPH + 6 Malonyl-acyl-carrierprotein- + Fatty Acid (n-C5:0 ACP) -> 6 H2O + 6 CO2 + 12 NADP + 6 ACP + heptadecanoyl-ACP (n-C17:0ACP)  (cytosol)
   Genes: JAAITA010000001_1_295

45. (3R)-3-Hydroxybutanoyl-[acyl-carrier-protein] hydro-lyase, EC 4.2.1.59
   (R)-3-Hydroxybutanoyl-[acyl-carrier protein] -> H2O + But-2-enoyl-[acyl-carrier protein]  (cytosol)

46. Butyryl-[acyl-carrier protein]:malonyl-CoA C-acyltransferase(decarboxylating, oxoacyl- and enoyl-reducing), EC 1.3.1.9
   H+ + NADH + But-2-enoyl-[acyl-carrier protein] -> NAD + Butyryl-ACP  (cytosol)
   Genes: JAAITA010000001_1_267 or JAAITA010000004_1_145

47. 3-hydroxyacyl-[acyl-carrier-protein] dehydratase (n-C4:0), EC 4.2.1.59
   (R)-3-Hydroxyacyl-[acyl-carrier protein] <-> H2O + But-2-enoyl-[acyl-carrier protein]  (cytosol)

48. (3R)-3-Hydroxybutanoyl-[acyl-carrier-protein] hydro-lyase, EC 2.3.1.85, 2.3.1.86
   D-3-Hydroxyhexanoyl-[acp] <-> H2O + (2E)-Hexenoyl-[acp]  (cytosol)
   Genes: JAAITA010000004_1_145

49. Hexanoyl-[acyl-carrier protein]:malonyl-CoA C-acyltransferase(decarboxylating, oxoacyl- and enoyl-reducing), EC 1.3.1.9
   H+ + NADH + (2E)-Hexenoyl-[acp] -> NAD + Hexanoyl-ACP  (cytosol)
   Genes: JAAITA010000001_1_267 or JAAITA010000004_1_145

50. (3R)-3-Hydroxypalmitoyl-[acyl-carrier-protein] hydro-lyase, EC 2.3.1.85, 2.3.1.86
   R-3-hydroxypalmitoyl-acyl-carrierprotein- <-> H2O + (2E)-Hexadecenoyl-[acp]  (cytosol)
   Genes: JAAITA010000004_1_145

51. Hexadecanoyl-[acyl-carrier protein]:malonyl-CoA C-acyltransferase(decarboxylating, oxoacyl- and enoyl-reducing), EC 1.3.1.9
   H+ + NADH + (2E)-Hexadecenoyl-[acp] -> NAD + hexadecanoyl-acp  (cytosol)
   Genes: JAAITA010000001_1_267 or JAAITA010000004_1_145

52. trans hexadecenoyl-[acp] reductase, EC 1.3.1.9
   H+ + NADH + (2E)-Hexadecenoyl-[acp] -> NAD + Palmitoyl-ACP  (cytosol)
   Genes: JAAITA010000001_1_267

53. (3R)-3-Hydroxybutanoyl-[acyl-carrier-protein] hydro-lyase, EC 2.3.1.85, 2.3.1.86
   (R)-3-Hydroxyoctanoyl-[acyl-carrier protein] -> H2O + (2E)-Octenoyl-[acp]  (cytosol)
   Genes: JAAITA010000004_1_145

54. Octanoyl-[acyl-carrier protein]:malonyl-CoA C-acyltransferase(decarboxylating, oxoacyl- and enoyl-reducing), EC 1.3.1.9
   H+ + NADH + (2E)-Octenoyl-[acp] -> NAD + Octanoyl-ACP  (cytosol)
   Genes: JAAITA010000001_1_267 or JAAITA010000004_1_145

55. (3R)-3-Hydroxypalmitoyl-[acyl-carrier-protein] hydro-lyase, EC 2.3.1.85, 2.3.1.86
   HMA <-> H2O + (2E)-Tetradecenoyl-[acp]  (cytosol)
   Genes: JAAITA010000004_1_145

56. Tetradecanoyl-[acyl-carrier protein]:malonyl-CoA C-acyltransferase(decarboxylating, oxoacyl- and enoyl-reducing), EC 1.3.1.9
   H+ + NADH + (2E)-Tetradecenoyl-[acp] -> NAD + Myristoyl-ACP  (cytosol)
   Genes: JAAITA010000001_1_267 or JAAITA010000004_1_145

57. 4-methyl-3-oxo-hexanoyl-ACP:NADP+ oxidoreductase, EC 1.1.1.100
   H+ + NADPH + 4-methyl-3-oxo-hexanoyl-ACP <-> NADP + 4-methyl-3-hydroxy-hexanoyl-ACP  (cytosol)

58. 6-methyl-3-oxo-octanoyl-ACP:NADP+ oxidoreductase, EC 1.1.1.100
   H+ + NADPH + 6-methyl-3-oxo-octanoyl-ACP <-> NADP + 6-methyl-3-hydroxy-octanoyl-ACP  (cytosol)

59. 8-methyl-3-oxo-decanoyl-ACP:NADP+ oxidoreductase, EC 1.1.1.100
   H+ + NADPH + 8-methyl-3-oxo-decanoyl-ACP <-> NADP + 8-methyl-3-hydroxy-decanoyl-ACP  (cytosol)

60. 10-methyl-3-oxo-dodecanoyl-ACP:NADP+ oxidoreductase, EC 1.1.1.100
   H+ + NADPH + 10-methyl-3-oxo-dodecanoyl-ACP <-> NADP + 10-methyl-3-hydroxy-dodecanoyl-ACP  (cytosol)

61. 12-methyl-3-oxo-tetra-decanoyl-ACP:NADP+ oxidoreductase, EC 1.1.1.100
   H+ + NADPH + 12-methyl-3-oxo-tetra-decanoyl-ACP <-> NADP + 12-methyl-3-hydroxy-tetra-decanoyl-ACP  (cytosol)

62. 14-methyl-3-oxo-hexa-decanoyl-ACP:NADP+ oxidoreductase, EC 1.1.1.100
   H+ + NADPH + 14-methyl-3-oxo-hexa-decanoyl-ACP <-> NADP + 14-methyl-3-hydroxy-hexa-decanoyl-ACP  (cytosol)

63. 5-methyl-3-oxo-hexanoyl-ACP:NADP+ oxidoreductase, EC 1.1.1.100
   H+ + NADPH + 5-methyl-3-oxo-hexanoyl-ACP <-> NADP + 5-methyl-3-hydroxy-hexanoyl-ACP  (cytosol)

64. 7-methyl-3-oxo-octanoyl-ACP:NADP+ oxidoreductase, EC 1.1.1.100
   H+ + NADPH + 7-methyl-3-oxo-octanoyl-ACP <-> NADP + 7-methyl-3-hydroxy-octanoyl-ACP  (cytosol)

65. 9-methyl-3-oxo-decanoyl-ACP:NADP+ oxidoreductase, EC 1.1.1.100
   H+ + NADPH + 9-methyl-3-oxo-decanoyl-ACP <-> NADP + 9-methyl-3-hydroxy-decanoyl-ACP  (cytosol)

66. 11-methyl-3-oxo-dodecanoyl-ACP:NADP+ oxidoreductase, EC 1.1.1.100
   H+ + NADPH + 11-methyl-3-oxo-dodecanoyl-ACP <-> NADP + 11-methyl-3-hydroxy-dodecanoyl-ACP  (cytosol)

67. 13-methyl-3-oxo-tetra-decanoyl-ACP:NADP+ oxidoreductase, EC 1.1.1.100
   H+ + NADPH + 13-methyl-3-oxo-tetra-decanoyl-ACP <-> NADP + 13-methyl-3-hydroxy-tetra-decanoyl-ACP  (cytosol)

68. 15-methyl-3-oxo-hexa-decanoyl-ACP:NADP+ oxidoreductase, EC 1.1.1.100
   H+ + NADPH + 15-methyl-3-oxo-hexa-decanoyl-ACP <-> NADP + 15-methyl-3-hydroxy-hexa-decanoyl-ACP  (cytosol)

69. 4-methyl-3-oxo-pentanoyl-ACP:NADP+ oxidoreductase, EC 1.1.1.100
   H+ + NADPH + 4-methyl-3-oxo-pentanoyl-ACP <-> NADP + 4-methyl-3-hydroxy-pentanoyl-ACP  (cytosol)

70. 6-methyl-3-oxo-heptanoyl-ACP:NADP+ oxidoreductase, EC 1.1.1.100
   H+ + NADPH + 6-methyl-3-oxo-heptanoyl-ACP <-> NADP + 6-methyl-3-hydroxy-heptanoyl-ACP  (cytosol)

71. 8-methyl-3-oxo-nonanoyl-ACP:NADP+ oxidoreductase, EC 1.1.1.100
   H+ + NADPH + 8-methyl-3-oxo-nonanoyl-ACP <-> NADP + 8-methyl-3-hydroxy-nonanoyl-ACP  (cytosol)

72. 10-methyl-3-oxo-undecanoyl-ACP:NADP+ oxidoreductase, EC 1.1.1.100
   H+ + NADPH + 10-methyl-3-oxo-undecanoyl-ACP <-> NADP + 10-methyl-3-hydroxy-undecanoyl-ACP  (cytosol)

73. 12-methyl-3-oxo-tridecanoyl-ACP:NADP+ oxidoreductase, EC 1.1.1.100
   H+ + NADPH + 12-methyl-3-oxo-tridecanoyl-ACP <-> NADP + 12-methyl-3-hydroxy-tridecanoyl-ACP  (cytosol)

74. 14-methyl-3-oxo-pentadecanoyl-ACP:NADP+ oxidoreductase, EC 1.1.1.100
   H+ + NADPH + 14-methyl-3-oxo-pentadecanoyl-ACP <-> NADP + 14-methyl-3-hydroxy-pentadecanoyl-ACP  (cytosol)

75. 3-Hydroxyoctodecanoyl-ACP:NADP+ oxidoreductase, EC 1.1.1.100
   H+ + NADPH + 3-Oxooctodecanoyl-ACP <-> NADP + 3-Hydroxyoctodecanoyl-ACP  (cytosol)

76. acyl-[acyl-carrier-protein]:NAD+ oxidoreductase, EC 1.3.1.9
   H+ + NADH + trans-2,3-Dehydroacyl-[acyl-carrier protein] -> NAD + Acyl-[acyl-carrier protein]  (cytosol)
   Genes: JAAITA010000001_1_267

77. (3R)-3-Hydroxypalmitoyl-[acyl-carrier protein] hydro-lyase, EC 4.2.1.59
   R-3-hydroxypalmitoyl-acyl-carrierprotein- <-> H2O + 2-Hexadecenoyl-[acyl-carrier protein]  (cytosol)

78. rxn07579, EC 1.3.1.9
   H+ + NADH + (2E)-Octadecenoyl-[acp] -> NAD + Stearoyl-[acyl-carrier protein]  (cytosol)
   Genes: JAAITA010000001_1_267

79. butanoyl-CoA:carbon-dioxide ligase (ADP-forming), EC 6.4.1.3
   4 H+ + ATP + H2CO3 + Butyryl-CoA -> Phosphate + ADP + Ethylmalonyl-CoA  (cytosol)
   Genes: JAAITA010000008_1_93